One subsystem of iJN1411final (janisshin/fitPerturbData), a genome-scale metabolic model of Pseudomonas putida KT2440: 23 reactions and 20 genes.

- Hydrogen cyanide CHN + Thiosulfate -> H + Sulfite + Thiocyanate CNS in the cytosol. Cyanide sulfurtransferase (EC 2.8.1.1), encoded by PP_0398 or PP_4907 or PP_5118.
- 5 H + 3 Nicotinamide adenine dinucleotide phosphate reduced + Sulfite -> 3 H2O + Hydrogen sulfide + 3 NADP+ in the cytosol. sulfite reductase NADPH2 (EC 1.8.2.2), encoded by PP_2371 and PP_0860.
- Hydrogen sulfide + 2 O2 -> 2 H + Sulfate in the cytosol. Hydrogen sulfide oxidation, encoded by PP_s0001.
- ATP + H + Sulfate -> Adenosine 5 phosphosulfate + Diphosphate in the cytosol. sulfate adenylyltransferase (EC 2.7.7.4), encoded by PP_1303 and PP_1304.
- Adenosine 5 phosphosulfate + ATP -> ADP + H + 3 Phosphoadenylyl sulfate in the cytosol. adenylyl sulfate kinase (EC 2.7.1.25), encoded by PP_1303 and PP_1304.
- 3 Phosphoadenylyl sulfate + Reduced thioredoxin -> 2 H + Adenosine 3 5 bisphosphate + Sulfite + Oxidized thioredoxin in the cytosol. phosphoadenylyl sulfate reductase thioredoxin (EC 1.8.4.8), encoded by (PP_2328 and PP_0510) or (PP_2328 and PP_5069) or (PP_2328 and PP_5215).
- H2O + Adenosine 3 5 bisphosphate -> AMP + Phosphate in the cytosol. 3 5 bisphosphate nucleotidase (EC 3.1.3.7), encoded by PP_0261.
- glutaredoxin reduced + 3 Phosphoadenylyl sulfate -> glutaredoxin oxidized + 2 H + Adenosine 3 5 bisphosphate + Sulfite in the cytosol. phosphoadenylyl sulfate reductase glutaredoxin (EC 1.8.4.8), encoded by (PP_2328 and PP_5054) or (PP_2328 and PP_2958).
- Adenosine 5 phosphosulfate + Reduced thioredoxin -> AMP + 2 H + Sulfite + Oxidized thioredoxin in the cytosol. adenosine 5 phosphosulfate reductase (EC 1.8.4.10), encoded by (PP_2328 and PP_0510) or (PP_2328 and PP_5069) or (PP_2328 and PP_5215).
- Adenosine 5 phosphosulfate + glutaredoxin reduced -> AMP + glutaredoxin oxidized + 2 H + Sulfite in the cytosol. adenosine 5 phosphosulfate reductase, encoded by (PP_2328 and PP_5054) or (PP_2328 and PP_2958).
- 3 Sulfino L alanine + 2 H -> L Alanine + sulfur dioxide in the cytosol. L cysteine sulfinic acid desulfurase (EC 4.1.1.12), encoded by PP_1529.
- Reduced FMN + Isethionic acid + O2 -> FMN + Glycolaldehyde + H + H2O + Sulfite in the cytosol. FMNH2 dependent monooxygenase (EC 1.14.14.5), encoded by PP_0238.
- ethanesulfonate + Reduced FMN + O2 -> Acetaldehyde + FMN + H + H2O + Sulfite in the cytosol. FMNH2 dependent monooxygenase ethanesulfonate, encoded by PP_0238.
- butanesulfonate + Reduced FMN + O2 -> Butanal + FMN + H + H2O + Sulfite in the cytosol. FMNH2 dependent monooxygenase butanesulfonate (EC 1.14.14.5), encoded by PP_0238.
- Butanal + H2O + NAD+ -> Butyrate n C40 + 2 H + Nicotinamide adenine dinucleotide reduced in the cytosol. aldehyde dehydrogenase butanal NAD, no gene assigned.
- Reduced FMN + O2 + pentanesulfonate -> FMN + H + H2O + pentanal + Sulfite in the cytosol. FMNH2 dependent monooxygenase pentanesulfonate, encoded by PP_0238.
- Reduced FMN + O2 + sulfoacetate -> FMN + Glyoxylate + H + H2O + Sulfite in the cytosol. FMNH2 dependent monooxygenase sulfoacetate, encoded by PP_0238.
- Dimethyl sulfone + 2 Reduced FMN + 2 O2 -> Formaldehyde + 2 FMN + H + 2 H2O + methanesulfonate in the cytosol. FMNH2 dependent dimethylsulfone monooxygenase, encoded by PP_2765.
- Reduced FMN + methanesulfonate + O2 -> Formaldehyde + FMN + H + H2O + Sulfite in the cytosol. FMNH2 dependent monooxygenase methanesulfonate (EC 1.14.14.34, 1.14.14.5, 1.14.14.), encoded by PP_0238.
- Methanethiol + 3 H2O + 3 NADP+ <-> 4 H + methanesulfonate + 3 Nicotinamide adenine dinucleotide phosphate reduced in the cytosol. Metanesulfonate reductase NADPH2 (EC 1.8.2.2), no gene assigned.
- Reduced FMN + O2 + Taurine -> Aminoacetaldehyde + FMN + H + H2O + Sulfite in the cytosol. FMNH2 dependent monooxygenase, encoded by PP_0238.
- Aminoacetaldehyde + H2O + NAD+ -> Glycine + 2 H + Nicotinamide adenine dinucleotide reduced in the cytosol. Aminoacetaldehyde oxidation, no gene assigned.
- 2 Oxoglutarate + O2 + Taurine -> Aminoacetaldehyde + CO2 + H + Sulfite + Succinate in the cytosol. Taurine dioxygenase (EC 1.14.11.17), encoded by PP_0230 or PP_0169.

Subsystem: Sulfur Metabolism